One subsystem of SRR9220099.asm1 (Gibbons-Lab/2021_microbiome_course_data), a genome-scale metabolic model of an organism or community that the file does not name: 141 reactions and 19 genes.
The model file names no subsystems; reactions are grouped by the subsystem or pathway that their identifiers have in BiGG, VMH, KEGG or MetaCyc, so a group may be only a fragment of its pathway.

1. 3R 3 Hydroxypentanoyl CoA reductase
   3-Hydroxypentoyl-CoA + NADP+ -> 3 Oxopentanoyl CoA + H+ + NADPH  (cytosol)
   Genes: k141_86_76

2. 3 Oxopentanoyl CoA thiolase
   3 Oxopentanoyl CoA + CoA -> Acetyl-CoA + Propanoyl-CoA  (cytosol)
   Genes: k141_86_75

3. Fatty acid synthase  n C80   lumped reaction, EC 2.3.1.85
   Acetyl-CoA + 8 H+ + 3 Malonyl CoA + 6 NADPH -> 3 CO2 + 4 CoA + 2 H2O + 6 NADP+ + Octanoate (n-C8:0)  (cytosol)
   Genes: k141_27_100 and k141_89_13

4. Fatty acid synthase  n C100, EC 2.3.1.85
   3 H+ + Malonyl CoA + 2 NADPH + Octanoate (n-C8:0) -> CO2 + CoA + Decanoate (n-C10:0) + H2O + 2 NADP+  (cytosol)
   Genes: k141_27_100 and k141_89_13

5. Fatty acid synthase  n C120, EC 2.3.1.85
   Decanoate (n-C10:0) + 3 H+ + Malonyl CoA + 2 NADPH -> CO2 + CoA + Dodecanoate (n-C12:0) + H2O + 2 NADP+  (cytosol)
   Genes: k141_27_100 and k141_89_13

6. Fatty acid synthase  n C140, EC 2.3.1.85
   Dodecanoate (n-C12:0) + 3 H+ + Malonyl CoA + 2 NADPH -> CO2 + CoA + H2O + 2 NADP+ + Tetradecanoate (n-C14:0)  (cytosol)
   Genes: k141_61_50 or (k141_27_100 and k141_89_13)

7. Fatty acid oxidation (tetradecanoate)
   ATP + 7 CoA + 6 FAD + 6 H2O + 6 NAD+ + Tetradecanoate (n-C14:0) -> 7 Acetyl-CoA + AMP + 6 FADH2 + 6 H+ + 6 NADH + Diphosphate  (cytosol)
   Genes: k141_176_36 and k141_83_26 and k141_83_28

8. Fatty acid synthase  n C160, EC 2.3.1.85
   3 H+ + Malonyl CoA + 2 NADPH + Tetradecanoate (n-C14:0) -> CO2 + CoA + H2O + Hexadecanoate (n-C16:0) + 2 NADP+  (cytosol)
   Genes: k141_27_100 and k141_89_13

9. Fatty acid oxidation (n-C16:0)
   ATP + 8 CoA + 7 FAD + 7 H2O + Hexadecanoate (n-C16:0) + 7 NAD+ -> 8 Acetyl-CoA + AMP + 7 FADH2 + 7 H+ + 7 NADH + Diphosphate  (cytosol)
   Genes: k141_176_36 and k141_83_26 and k141_83_28

10. Fatty acid synthase  n C180, EC 2.3.1.85
   3 H+ + Hexadecanoate (n-C16:0) + Malonyl CoA + 2 NADPH -> CO2 + CoA + H2O + 2 NADP+ + Octadecanoate (n-C18:0)  (cytosol)
   Genes: k141_27_100 and k141_89_13

11. Fatty acid oxidation (octadecanoate)
   ATP + 9 CoA + 8 FAD + 8 H2O + 8 NAD+ + Octadecanoate (n-C18:0) -> 9 Acetyl-CoA + AMP + 8 FADH2 + 8 H+ + 8 NADH + Diphosphate  (cytosol)
   Genes: k141_176_36 and k141_83_26 and k141_83_28

12. Fatty acid synthase  n C181
   4 H+ + Hexadecanoate (n-C16:0) + Malonyl CoA + 3 NADPH + O2 -> CO2 + CoA + 3 H2O + 3 NADP+ + Octadecenoate (n-C18:1)  (cytosol)
   Genes: k141_27_100 and k141_89_13

13. FAO10
   ATP + 9 CoA + 7 FAD + 8 H2O + 8 NAD+ + Octadecenoate (n-C18:1) -> 9 Acetyl-CoA + AMP + 7 FADH2 + 8 H+ + 8 NADH + Diphosphate  (cytosol)
   Genes: k141_176_36 and k141_83_26 and k141_83_28

14. Fatty acid synthase  n C161
   4 H+ + Malonyl CoA + 3 NADPH + O2 + Tetradecanoate (n-C14:0) -> CO2 + CoA + 3 H2O + Hexadecenoate (n-C16:1) + 3 NADP+  (cytosol)
   Genes: k141_27_100 and k141_89_13

15. FAO11
   ATP + 8 CoA + 6 FAD + 7 H2O + Hexadecenoate (n-C16:1) + 7 NAD+ -> 8 Acetyl-CoA + AMP + 6 FADH2 + 7 H+ + 7 NADH + Diphosphate  (cytosol)
   Genes: k141_176_36 and k141_83_26 and k141_83_28

16. Long-Chain-Fatty-Acid Coenzyme A Ligase
   ATP + CoA + Dodecanoate (n-C12:0) -> AMP + Dodecanoyl-CoA (n-C12:0CoA) + Diphosphate  (cytosol)
   Genes: k141_123_25 or k141_176_20 or k141_217_9 or k141_89_16

17. Acyl CoA dehydrogenase  acyl CoA dehydrogenase  oleicyl CoA   C181d9
   FAD + Octadecenoyl-CoA (n-C18:1CoA) <-> FADH2 + Trans cis octadeca 2 9 dienoyl CoA  (cytosol)
   Genes: k141_219_37

18. 3 hydroxyacyl CoA dehydratase  3 hydroxy  9Z  octadecenyl CoA
   S 3 hydroxy 9Z octadecenyl CoA <-> H2O + Trans cis octadeca 2 9 dienoyl CoA  (cytosol)
   Genes: k141_83_24 or k141_86_76

19. 3 hydroxyacyl CoA dehydratase  3 hydroxy  11Z  octadecenyl CoA
   3 hydroxy 11Z octadecenyl CoA <-> H2O + Trans cis octadeca 2 11 dienoyl CoA  (cytosol)
   Genes: k141_83_24 or k141_86_76

20. Acyl CoA dehydrogenase  vaccenyl CoA
   FAD + Vaccenyl coenzyme A <-> FADH2 + Trans cis octadeca 2 11 dienoyl CoA  (cytosol)
   Genes: k141_219_37

21. 3 hydroxyacyl CoA dehydratase  3 hydroxy  9Z  hexadecenyl CoA
   S 3 hydroxy 9Z hexadecenyl CoA <-> H2O + (E)-hexadec-2-enoyl-CoA  (cytosol)
   Genes: k141_83_24 or k141_86_76

22. Acyl CoA dehydrogenase  cis hexadec 9 enoyl CoA
   FAD + Hexadecenoyl-CoA (n-C16:1CoA) <-> FADH2 + (E)-hexadec-2-enoyl-CoA  (cytosol)
   Genes: k141_219_37

23. 3 hydroxyacyl CoA dehydratase  3 hydroxy  7Z  tetradecenyl CoA
   S 3 hydroxy 7Z tetradecenyl CoA <-> H2O + Trans cis tetradeca 2 7 dienoyl CoA  (cytosol)
   Genes: k141_83_24 or k141_86_76

24. Acyl CoA dehydrogenase  cis tetradec 7 enoyl CoA
   FAD + Tetradecenoyl-CoA (n-C14:1CoA) <-> FADH2 + Trans cis tetradeca 2 7 dienoyl CoA  (cytosol)
   Genes: k141_219_37

25. 3 hydroxyacyl CoA dehydratase  3 hydroxy  5Z  dodedecenyl CoA
   S 3 hydroxy 5Z dodedecenyl CoA <-> Trans cis dodedeca 2 5 dienoyl CoA + H2O  (cytosol)
   Genes: k141_83_24 or k141_86_76

26. Acyl CoA dehydrogenase  cis dodedec 5 enoyl CoA  C121d5
   Cis dodedec 5 enoyl CoA + FAD + H+ <-> Trans cis dodedeca 2 5 dienoyl CoA + FADH2  (cytosol)
   Genes: k141_219_37

27. 3 hydroxyacyl CoA dehydratase  3 hydroxy  7Z  hexadecenyl CoA
   S 3 hydroxy 7Z hexadecenyl CoA <-> H2O + Trans cis hexadeca 2 7 dienoyl CoA  (cytosol)
   Genes: k141_83_24 or k141_86_76

28. Acyl CoA dehydrogenase  cis hexadec 7 enoyl CoA
   FAD + Cis hexadec 7 enoyl CoA <-> FADH2 + Trans cis hexadeca 2 7 dienoyl CoA  (cytosol)
   Genes: k141_219_37

29. 3 hydroxyacyl CoA dehydratase  3 hydroxy  5Z  tetradecenyl CoA
   3-hydroxy-(5Z)-dodecenoyl-CoA <-> H2O + Trans cis tetradeca 2 5 dienoyl CoA  (cytosol)
   Genes: k141_83_24 or k141_86_76

30. Acyl CoA dehydrogenase  cis tetradec 5 enoyl CoA
   FAD + Cis tetradec 5 enoyl CoATetradecenoyl CoA n C141d5CoA <-> FADH2 + Trans cis tetradeca 2 5 dienoyl CoA  (cytosol)
   Genes: k141_219_37

31. 3 hydroxyacyl CoA dehydratase  3 hydroxy  6Z  octadecenyl CoA
   S 3 hydroxy 6Z octadecenyl CoA <-> H2O + Trans cis octadeca 2 6 dienoyl CoA  (cytosol)
   Genes: k141_83_24 or k141_86_76

32. Acyl CoA dehydrogenase  petroselenyl CoA
   FAD + Petroselenic coenzyme A + 2 H+ <-> FADH2 + Trans cis octadeca 2 6 dienoyl CoA  (cytosol)
   Genes: k141_219_37

33. 3 hydroxyacyl CoA dehydratase  3 hydroxy  4Z  hexadecenyl CoA
   S 3 hydroxy 4Z hexadecenyl CoA <-> H2O + Trans cis hexadeca 2 4 dienoyl CoA  (cytosol)
   Genes: k141_83_24 or k141_86_76

34. Acyl CoA dehydrogenase  cis hexadec 4 enoyl CoA
   FAD + Cis hexadec 4 enoyl CoA + H+ <-> FADH2 + Trans cis hexadeca 2 4 dienoyl CoA  (cytosol)
   Genes: k141_219_37

35. 3 hydroxyacyl CoA dehydratase  3 hydroxy  9Z 12Z  octadec dienyl CoA
   S 3 hydroxy 9Z 12Z octadecedienyl CoA <-> H2O + Trans cis cis octadeca 2 9 12 trienoyl CoA  (cytosol)
   Genes: k141_83_24 or k141_86_76

36. Acyl CoA dehydrogenase  linoleic coenzyme A
   FAD + Linoleic coenzyme A <-> FADH2 + Trans cis cis octadeca 2 9 12 trienoyl CoA + 2 H+  (cytosol)
   Genes: k141_219_37

37. 3 hydroxyacyl CoA dehydratase  3 hydroxy  7Z 10Z  hexadec dienyl CoA
   3-hydroxy-(7Z,10Z)-hexadecadienoyl-CoA <-> H2O + Trans cis cis hexadeca 2 7 10 trienoyl CoA  (cytosol)
   Genes: k141_83_24 or k141_86_76

38. Acyl CoA dehydrogenase  cis cis hexadec 7 10 dienoyl CoA
   FAD + Cis cis hexadec 7 10 dienoyl CoA <-> FADH2 + Trans cis cis hexadeca 2 7 10 trienoyl CoA  (cytosol)
   Genes: k141_219_37

39. 3 hydroxyacyl CoA dehydratase  3 hydroxy  5Z 8Z  tetradec dienyl CoA
   S 3 hydroxy 5Z 8Z tetradecedienyl CoA <-> H2O + Trans cis cis tetradec 2 5 8 trienoyl CoA  (cytosol)
   Genes: k141_83_24 or k141_86_76

40. Acyl CoA dehydrogenase  cis cis tetradec 5 8 dienoyl CoA
   FAD + Cis cis tetradec 5 8 dienoyl CoA <-> FADH2 + Trans cis cis tetradec 2 5 8 trienoyl CoA  (cytosol)
   Genes: k141_219_37

41. 3 hydroxyacyl CoA dehydratase  3 hydroxy  6Z  dodedecenyl CoA
   S 3 hydroxy 6Z dodedecenyl CoA <-> Trans cis dodedec 2 6 dienoyl CoA + H2O  (cytosol)
   Genes: k141_83_24 or k141_86_76

42. 3 hydroxyacyl CoA dehydratase  3 hydroxy  4Z  decenyl CoA
   3 Hydroxy 4Z decenoyl CoA <-> 2 trans 4 cis decadienoyl CoA + H2O  (cytosol)
   Genes: k141_83_24 or k141_86_76

43. 2 4 dienoyl CoA reductase
   2 trans 4 cis decadienoyl CoA + H+ + NADPH -> Trans-Dec-2-enoyl-CoA + NADP+  (cytosol)
   Genes: k141_113_14

44. Acyl CoA dehydrogenase  4 cis decenoyl CoA
   4 cis decenoyl CoA + FAD + 2 H+ <-> 2 trans 4 cis decadienoyl CoA + FADH2  (cytosol)
   Genes: k141_219_37

45. Fatty acid  CoA ligase  tetradecenoate, EC 6.2.1.3
   ATP + CoA + Tetradecenoate (n-C14:1) -> AMP + Diphosphate + Tetradecenoyl-CoA (n-C14:1CoA)  (cytosol)
   Genes: k141_123_25 or k141_176_20 or k141_217_9 or k141_89_16

46. Fatty acid CoA ligase  octadecenoate transport via vectoral Co A coupling
   ATP [cytosol] + CoA [cytosol] + H+ [periplasm] + Vaccenic acid [periplasm] -> AMP [cytosol] + H+ [cytosol] + Diphosphate [cytosol] + Vaccenyl coenzyme A [cytosol]
   Genes: k141_175_96 or k141_217_9

47. Palmitoyl Coenzyme A Hydrolase
   H2O + Vaccenyl coenzyme A -> CoA + H+ + Vaccenic acid  (cytosol)
   Genes: k141_62_45

48. Fatty acid CoA ligase  petroselenic acid transport via vectoral Co A coupling
   ATP [cytosol] + CoA [cytosol] + H+ [periplasm] + Petroselaidic acid [periplasm] -> AMP [cytosol] + H+ [cytosol] + Diphosphate [cytosol] + Petroselenic coenzyme A [cytosol]
   Genes: k141_175_96 or k141_217_9

49. Fatty acid CoA ligase  linoleic acid transport via vectoral Co A coupling
   ATP [cytosol] + CoA [cytosol] + H+ [periplasm] + Linoleic acid (all cis C18:2) n-6 [periplasm] -> AMP [cytosol] + H+ [cytosol] + Linoleic coenzyme A [cytosol] + Diphosphate [cytosol]
   Genes: k141_175_96 or k141_217_9

50. Linoleoyl-CoA hydrolase (18:2(9Z,12Z)), EC 3.1.2.2
   H2O + Linoleic coenzyme A -> CoA + H+ + Linoleic acid (all cis C18:2) n-6  (cytosol)
   Genes: k141_62_45

51. Fatty acid  CoA ligase  hexanoate
   ATP + CoA + Hexanoate (n-C6:0) -> AMP + Hexanoyl-CoA (n-C6:0CoA) + Diphosphate  (cytosol)
   Genes: k141_217_9

52. Fatty acid  CoA ligase  heptanoate transport via vectoral Co A coupling
   ATP [cytosol] + CoA [cytosol] + H+ [periplasm] + Heptanoate [periplasm] -> AMP [cytosol] + H+ [cytosol] + Heptanoyl-COA [cytosol] + Diphosphate [cytosol]
   Genes: k141_175_96 or k141_217_9

53. Acyl CoA dehydrogenase  heptanoyl CoA
   FAD + Heptanoyl-COA + 2 H+ <-> FADH2 + Hep 2 enoyl CoA  (cytosol)
   Genes: k141_219_37

54. 3 hydroxyacyl CoA dehydratase  3 hydroxyheptanoyl CoA
   H2O + Hep 2 enoyl CoA <-> 3 Hydroxyheptanoyl CoA  (cytosol)
   Genes: k141_83_24 or k141_86_76

55. 3 hydroxyacyl CoA dehydrogenase   3 oxoheptaryl CoA
   3 Hydroxyheptanoyl CoA + NAD+ -> 3 oxoheptanoyl CoA + H+ + NADH  (cytosol)
   Genes: k141_79_39 or k141_86_76

56. Acetyl CoA C acyltransferase  3 oxoheptaryl CoA
   3 oxoheptanoyl CoA + CoA -> Acetyl-CoA + Pentanoyl-CoA  (cytosol)
   Genes: k141_119_125 or k141_86_75

57. Fatty acid CoA thioesterase  pentanoate
   H2O + Pentanoyl-CoA -> CoA + H+ + Pentanoate  (cytosol)
   Genes: k141_62_45

58. Fatty acid  CoA ligase  pentanoate
   ATP + CoA + Pentanoate -> AMP + Diphosphate + Pentanoyl-CoA  (cytosol)
   Genes: k141_217_9

59. Fatty acid CoA thioesterase  heptanoate
   H2O + Heptanoyl-COA -> CoA + H+ + Heptanoate  (cytosol)
   Genes: k141_62_45

60. Acyl-CoA synthetase (7:0)
   ATP + CoA + Heptanoate -> AMP + Heptanoyl-COA + Diphosphate  (cytosol)
   Genes: k141_217_9

61. Fatty acid  CoA ligase  nonanoic acid transport via vectoral Co A coupling
   ATP [cytosol] + CoA [cytosol] + H+ [periplasm] + Nonanoate [periplasm] -> AMP [cytosol] + H+ [cytosol] + Nonanoyl CoA [cytosol] + Diphosphate [cytosol]
   Genes: k141_175_96 or k141_217_9

62. Acyl CoA dehydrogenase  nonanoyl CoA
   FAD + Nonanoyl CoA <-> FADH2 + Nona 2 enoyl CoA + 2 H+  (cytosol)
   Genes: k141_219_37

63. 3 hydroxyacyl CoA dehydratase  3 hydroxynonanoyl CoA
   H2O + Nona 2 enoyl CoA <-> 3 Hydroxynonanoyl CoA  (cytosol)
   Genes: k141_83_24 or k141_86_76

64. 3 hydroxyacyl CoA dehydrogenase  3 oxononaryl CoA
   3 Hydroxynonanoyl CoA + NAD+ -> 3 Oxononanoyl CoA + H+ + NADH  (cytosol)
   Genes: k141_79_39 or k141_86_76

65. Acetyl CoA C acyltransferase  3 oxononaryl CoA
   3 Oxononanoyl CoA + CoA -> Acetyl-CoA + Heptanoyl-COA  (cytosol)
   Genes: k141_119_125 or k141_86_75

66. Fatty acid CoA thioesterase  nonanoate
   H2O + Nonanoyl CoA -> CoA + H+ + Nonanoate  (cytosol)
   Genes: k141_62_45

67. Fatty acid  CoA ligase  nonanoic acid
   ATP + CoA + Nonanoate -> AMP + Nonanoyl CoA + Diphosphate  (cytosol)
   Genes: k141_217_9

68. Fatty acid  CoA ligase  Phenyl decanoate transport via vectoral Co A coupling
   ATP [cytosol] + CoA [cytosol] + H+ [periplasm] + 10 Phenyldecanoic acid [periplasm] -> AMP [cytosol] + H+ [cytosol] + Phenyl Decanoyl CoA Phe C100CoA [cytosol] + Diphosphate [cytosol]
   Genes: k141_175_96 or k141_217_9

69. Acyl CoA dehydrogenase  Phenyldecanoyl CoA
   FAD + Phenyl Decanoyl CoA Phe C100CoA + 2 H+ <-> FADH2 + Phenyl deca 2 enoyl CoA  (cytosol)
   Genes: k141_219_37

70. 3 hydroxyacyl CoA dehydratase  3 hydroxyphenyldecanoyl CoA
   H2O + Phenyl deca 2 enoyl CoA <-> 3 Hydroxyphenyldecanoyl CoA  (cytosol)
   Genes: k141_83_24 or k141_86_76

71. 3 hydroxyacyl CoA dehydrogenase  3 oxophenydecanoyl CoA
   3 Hydroxyphenyldecanoyl CoA + NAD+ -> 3 Oxophenyldecanoyl CoA + H+ + NADH  (cytosol)
   Genes: k141_86_76

72. Acetyl CoA C acyltransferase  3 oxophenyldecanoyl CoA
   3 Oxophenyldecanoyl CoA + CoA -> Acetyl-CoA + Phenyl Octanoyl CoA Phe C80CoA  (cytosol)
   Genes: k141_86_75

73. Acyl CoA dehydrogenase  Phenyloctanoyl CoA
   FAD + Phenyl Octanoyl CoA Phe C80CoA + 2 H+ <-> FADH2 + Phenyl octa 2 enoyl CoA  (cytosol)
   Genes: k141_219_37

74. 3 hydroxyacyl CoA dehydratase  3 hydroxyphenyloctanoyl CoA
   H2O + Phenyl octa 2 enoyl CoA <-> 3 Hydroxyphenyloctanoyl CoA  (cytosol)
   Genes: k141_83_24 or k141_86_76

75. 3 hydroxyacyl CoA dehydrogenase  3 oxophenyoctanoyl CoA
   3 Hydroxyphenyloctanoyl CoA + NAD+ -> 3 Oxophenyloctanoyl CoA + H+ + NADH  (cytosol)
   Genes: k141_86_76

76. Acetyl CoA C acyltransferase  3 oxophenyloctanoyl CoA
   3 Oxophenyloctanoyl CoA + CoA -> Acetyl-CoA + Phenyl Hexanoyl CoA Phe C160CoA  (cytosol)
   Genes: k141_86_75

77. Acyl CoA dehydrogenase  Phenylhexanoyl CoA
   FAD + Phenyl Hexanoyl CoA Phe C160CoA + 2 H+ <-> FADH2 + Phenyl hexa 2 enoyl CoA  (cytosol)
   Genes: k141_219_37

78. 3 hydroxyacyl CoA dehydratase  3 hydroxyphenylhexanoyl CoA
   H2O + Phenyl hexa 2 enoyl CoA <-> 3 Hydroxyphenylhexanoyl CoA  (cytosol)
   Genes: k141_83_24 or k141_86_76

79. 3 hydroxyacyl CoA dehydrogenase  3 oxophenyhexanoyl CoA
   3 Hydroxyphenylhexanoyl CoA + NAD+ -> 3 Oxophenylhexanoyl CoA + H+ + NADH  (cytosol)
   Genes: k141_86_76

80. Acetyl CoA C acyltransferase  3 oxophenylhexanoyl CoA
   3 Oxophenylhexanoyl CoA + CoA -> Acetyl-CoA + 4 Phenyl butyryl CoA Phe C4CoA  (cytosol)
   Genes: k141_86_75

81. Acyl CoA dehydrogenase  Phenylbutyryl CoA
   FAD + 4 Phenyl butyryl CoA Phe C4CoA + 2 H+ <-> FADH2 + 4 Phenyl but 2 enoyl CoA  (cytosol)
   Genes: k141_219_37

82. 3 hydroxyacyl CoA dehydratase  3 hydroxyphenylbutyryl CoA
   H2O + 4 Phenyl but 2 enoyl CoA <-> 3 Hydroxyphenylbutanoyl CoA  (cytosol)
   Genes: k141_83_24 or k141_86_76

83. 3 hydroxyacyl CoA dehydrogenase  3 oxophenybutyryl CoA
   3 Hydroxyphenylbutanoyl CoA + NAD+ -> 3 Oxophenylbutanoyl CoA + H+ + NADH  (cytosol)
   Genes: k141_86_76

84. Acetyl CoA C acyltransferase  3 oxophenylbutyryl CoA
   3 Oxophenylbutanoyl CoA + CoA -> Acetyl-CoA + Phenylacetyl-CoA  (cytosol)
   Genes: k141_86_75

85. Fatty acid  CoA ligase  Phenyl pentanoate transport via vectoral Co A coupling
   ATP [cytosol] + CoA [cytosol] + H+ [periplasm] + 5 phenylvaleric acid [periplasm] -> AMP [cytosol] + H+ [cytosol] + Diphosphate [cytosol] + Phenyl Pentanoyl CoA Phe C50CoA [cytosol]
   Genes: k141_175_96 or k141_217_9

86. Acyl CoA dehydrogenase  Phenylpentanoyl CoA
   FAD + Phenyl Pentanoyl CoA Phe C50CoA + 2 H+ <-> FADH2 + Phenyl pent 2 enoyl CoA  (cytosol)
   Genes: k141_219_37

87. 3 hydroxyacyl CoA dehydratase  3 hydroxyphenylpentanoyl CoA
   H2O + Phenyl pent 2 enoyl CoA <-> 3 Hydroxyphenylpentanoyl CoA  (cytosol)
   Genes: k141_83_24 or k141_86_76

88. 3 hydroxyacyl CoA dehydrogenase  3 oxophenypentanoyl CoA
   3 Hydroxyphenylpentanoyl CoA + NAD+ -> 3 Oxophenylpentanoyl CoA + H+ + NADH  (cytosol)
   Genes: k141_86_76

89. Acetyl CoA C acyltransferase  3 oxophenylpentaoyl CoA
   3 Oxophenylpentanoyl CoA + CoA -> Acetyl-CoA + 3 Phenyl propionyl CoA Phe C30 CoA  (cytosol)
   Genes: k141_86_75

90. Acyl CoA dehydrogenase  Phenylpropionyl CoA
   FAD + 3 Phenyl propionyl CoA Phe C30 CoA + 2 H+ <-> Cinnamoyl CoA + FADH2  (cytosol)
   Genes: k141_219_37

91. Cinnamoyl CoA Hydrolase
   Cinnamoyl CoA + H2O -> Trans-Cinnamate + CoA + H+  (cytosol)

92. Fatty acid  CoA ligase  Phenyl hexanoate transport via vectoral Co A coupling
   ATP [cytosol] + CoA [cytosol] + H+ [periplasm] + 6 Phenylhexanoic acid [periplasm] -> AMP [cytosol] + H+ [cytosol] + Phenyl Hexanoyl CoA Phe C160CoA [cytosol] + Diphosphate [cytosol]
   Genes: k141_175_96 or k141_217_9

93. Fatty acid  CoA ligase  Phenyl heptanoate transport via vectoral Co A coupling
   ATP [cytosol] + CoA [cytosol] + H+ [periplasm] + 7 Phenylheptanoic acid [periplasm] -> AMP [cytosol] + H+ [cytosol] + Phenyl Heptanoyl CoA Phe C70CoA [cytosol] + Diphosphate [cytosol]
   Genes: k141_175_96 or k141_217_9

94. Acyl CoA dehydrogenase  Phenylheptanoyl CoA
   FAD + Phenyl Heptanoyl CoA Phe C70CoA + 2 H+ <-> FADH2 + Phenyl hepta 2 enoyl CoA  (cytosol)
   Genes: k141_219_37

95. 3 hydroxyacyl CoA dehydratase  3 hydroxyphenylheptanoyl CoA
   H2O + Phenyl hepta 2 enoyl CoA <-> 3 Hydroxyphenylheptanoyl CoA  (cytosol)
   Genes: k141_83_24 or k141_86_76

96. 3 hydroxyacyl CoA dehydrogenase  3 oxophenyheptanoyl CoA
   3 Hydroxyphenylheptanoyl CoA + NAD+ -> 3 Oxophenylheptanoyl CoA + H+ + NADH  (cytosol)
   Genes: k141_86_76

97. Acetyl CoA C acyltransferase  3 oxophenylheptanoyl CoA
   3 Oxophenylheptanoyl CoA + CoA -> Acetyl-CoA + Phenyl Pentanoyl CoA Phe C50CoA  (cytosol)
   Genes: k141_86_75

98. Fatty acid  CoA ligase  Phenyl octanoate transport via vectoral Co A coupling
   ATP [cytosol] + CoA [cytosol] + H+ [periplasm] + 8 Phenyloctanoic acid [periplasm] -> AMP [cytosol] + H+ [cytosol] + Phenyl Octanoyl CoA Phe C80CoA [cytosol] + Diphosphate [cytosol]
   Genes: k141_175_96 or k141_217_9

99. Fatty acid  CoA ligase  Phenyl nonanoate transport via vectoral Co A coupling
   ATP [cytosol] + CoA [cytosol] + H+ [periplasm] + 9 Phenylnonanoic acid [periplasm] -> AMP [cytosol] + H+ [cytosol] + Phenyl nonanoyl CoA Phe C90CoA [cytosol] + Diphosphate [cytosol]
   Genes: k141_175_96 or k141_217_9

100. Acyl CoA dehydrogenase  Phenylnonanoyl CoA
   FAD + Phenyl nonanoyl CoA Phe C90CoA + 2 H+ <-> FADH2 + Phenyl nona 2 enoyl CoA  (cytosol)
   Genes: k141_219_37

101. 3 hydroxyacyl CoA dehydratase  3 hydroxyphenylnonanoyl CoA
   H2O + Phenyl nona 2 enoyl CoA <-> 3 Hydroxyphenylnonanoyl CoA  (cytosol)
   Genes: k141_83_24 or k141_86_76

102. 3 hydroxyacyl CoA dehydrogenase  3 oxophenynonanoyl CoA
   3 Hydroxyphenylnonanoyl CoA + NAD+ -> 3 Oxophenylnonanoyl CoA + H+ + NADH  (cytosol)
   Genes: k141_86_76

103. Acetyl CoA C acyltransferase  3 oxophenylnonanoyl CoA
   3 Oxophenylnonanoyl CoA + CoA -> Acetyl-CoA + Phenyl Heptanoyl CoA Phe C70CoA  (cytosol)
   Genes: k141_86_75

104. Fatty acid  CoA ligase  6 acetylthiohexanoate transport via vectoral Co A coupling
   6 acetylthiohexanoic acid [periplasm] + ATP [cytosol] + CoA [cytosol] + H+ [periplasm] -> 6 Acetylthiohexanoyl CoA [cytosol] + AMP [cytosol] + H+ [cytosol] + Diphosphate [cytosol]
   Genes: k141_175_96 or k141_217_9

105. Acyl CoA dehydrogenase  6 acetylthiohexanoyl CoA
   6 Acetylthiohexanoyl CoA + FAD + 2 H+ <-> 6 acetylthiohex 2 enoyl CoA + FADH2  (cytosol)
   Genes: k141_219_37

106. 3 hydroxyacyl CoA dehydratase  3 hydroxy 6 acetylthiohexanoyl CoA
   6 acetylthiohex 2 enoyl CoA + H2O <-> 3 Hydroxy 6 acetylthiohexanoyl CoA  (cytosol)
   Genes: k141_83_24 or k141_86_76

107. 3 hydroxyacyl CoA dehydrogenase  3 oxo 6acetylthiohexanoyl CoA
   3 Hydroxy 6 acetylthiohexanoyl CoA + NAD+ -> 3 Oxo 6 acetylthiohexanoyl CoA + H+ + NADH  (cytosol)
   Genes: k141_79_39 or k141_86_76

108. Acetyl CoA C acyltransferase  3 oxo 6 acetylthiohexanoyl CoA
   3 Oxo 6 acetylthiohexanoyl CoA + CoA -> 4 Acetylthiobutanoyl CoA + Acetyl-CoA  (cytosol)
   Genes: k141_119_125 or k141_86_75

109. Acyl CoA dehydrogenase  4 acetylthiobutanoyl CoA
   4 Acetylthiobutanoyl CoA + FAD + 2 H+ <-> 4 acetylthiobut 2 enoyl CoA + FADH2  (cytosol)
   Genes: k141_219_37

110. 3 hydroxyacyl CoA dehydratase  3 hydroxy 4 acetylthiobutanoyl CoA
   4 acetylthiobut 2 enoyl CoA + H2O <-> 3 Hydroxy 4 acetylthiobutanyl CoA  (cytosol)
   Genes: k141_83_24 or k141_86_76

111. 3 hydroxyacyl CoA dehydrogenase  3 oxo  11Z  octadecenyl CoA
   3 hydroxy 11Z octadecenyl CoA + NAD+ -> 3 oxo 11Z octadecenyl CoA + H+ + NADH  (cytosol)
   Genes: k141_79_39 or k141_86_76

112. Acetyl CoA C acyltransferase  cis hexadec 9 enoyl CoA
   3 oxo 11Z octadecenyl CoA + CoA -> Acetyl-CoA + Hexadecenoyl-CoA (n-C16:1CoA)  (cytosol)
   Genes: k141_119_125 or k141_86_75

113. 3 hydroxyacyl CoA dehydrogenase  3 oxo  9Z  hexadecenyl CoA
   S 3 hydroxy 9Z hexadecenyl CoA + NAD+ -> 3 oxo 9Z hexadecenyl CoA + H+ + NADH  (cytosol)
   Genes: k141_79_39 or k141_86_76

114. Acetyl CoA C acyltransferase  cis tetradec 7 enoyl CoA
   3 oxo 9Z hexadecenyl CoA + CoA -> Acetyl-CoA + Tetradecenoyl-CoA (n-C14:1CoA)  (cytosol)
   Genes: k141_119_125 or k141_86_75

115. 3 hydroxyacyl CoA dehydrogenase  3 oxo  7Z  tetradecenyl CoA
   S 3 hydroxy 7Z tetradecenyl CoA + NAD+ -> 3 oxo 7Z tetradecenyl CoA + H+ + NADH  (cytosol)
   Genes: k141_79_39 or k141_86_76

116. Acetyl CoA C acyltransferase  cis dodedec 5 enoyl CoA  C121d5
   3 oxo 7Z tetradecenyl CoA + CoA -> Acetyl-CoA + Cis dodedec 5 enoyl CoA  (cytosol)
   Genes: k141_119_125 or k141_86_75

117. 3 hydroxyacyl CoA dehydrogenase  3 oxo  5Z  dodedecenyl CoA
   S 3 hydroxy 5Z dodedecenyl CoA + NAD+ -> 3 oxo 5Z dodedecenyl CoA + H+ + NADH  (cytosol)
   Genes: k141_79_39 or k141_86_76

118. Acetyl CoA C acyltransferase  cis dec 3 enoyl CoA  C101d3
   3 oxo 5Z dodedecenyl CoA + CoA -> Acetyl-CoA + 1-decanoyl-CoA  (cytosol)
   Genes: k141_119_125 or k141_86_75

119. Decenyl coa cis trans isomerization  cis dec 3 enoyl CoA
   1-decanoyl-CoA -> Trans-Dec-2-enoyl-CoA + H+  (cytosol)
   Genes: k141_86_76

120. 3 hydroxyacyl CoA dehydrogenase  3 oxo  9Z  octadecenyl CoA
   S 3 hydroxy 9Z octadecenyl CoA + NAD+ -> 3 oxo 9Z octadecenyl CoA + H+ + NADH  (cytosol)
   Genes: k141_79_39 or k141_86_76

121. Acetyl CoA C acyltransferase  cis hexadec 7 enoyl CoA
   3 oxo 9Z octadecenyl CoA + CoA -> Acetyl-CoA + Cis hexadec 7 enoyl CoA  (cytosol)
   Genes: k141_119_125 or k141_86_75

122. 3 hydroxyacyl CoA dehydrogenase  3 oxo  7Z  hexadecenyl CoA
   S 3 hydroxy 7Z hexadecenyl CoA + NAD+ -> 3 oxo 7Z hexadecenyl CoA + H+ + NADH  (cytosol)
   Genes: k141_79_39 or k141_86_76

123. Acetyl CoA C acyltransferase  cis tetradec 5 enoyl CoA
   3 oxo 7Z hexadecenyl CoA + CoA -> Acetyl-CoA + Cis tetradec 5 enoyl CoATetradecenoyl CoA n C141d5CoA  (cytosol)
   Genes: k141_119_125 or k141_86_75

124. 3 hydroxyacyl CoA dehydrogenase  3 oxo  5Z  tetradecenyl CoA
   3-hydroxy-(5Z)-dodecenoyl-CoA + NAD+ -> 3 oxo 5Z tetradecenyl CoA + H+ + NADH  (cytosol)
   Genes: k141_79_39 or k141_86_76

125. Acetyl CoA C acyltransferase  cis dodedec 3 enoyl CoA  C121d3
   3 oxo 5Z tetradecenyl CoA + CoA -> Acetyl-CoA + Cis dodedec 3 enoyl CoAdodedecenoyl CoA n C121d3CoA  (cytosol)
   Genes: k141_119_125 or k141_86_75

126. Dodecenyl coa cis trans isomerization  cis dodec 3 enoyl CoA
   Cis dodedec 3 enoyl CoAdodedecenoyl CoA n C121d3CoA -> Trans-Dodec-2-enoyl-CoA  (cytosol)
   Genes: k141_86_76

127. 3 hydroxyacyl CoA dehydrogenase  3 oxo  6Z  octadecenyl CoA
   S 3 hydroxy 6Z octadecenyl CoA + NAD+ -> 3 oxo 6Z octadecenyl CoA + H+ + NADH  (cytosol)
   Genes: k141_79_39 or k141_86_76

128. Acetyl CoA C acyltransferase  cis hexadec 4 enoyl CoA
   3 oxo 6Z octadecenyl CoA + CoA -> Acetyl-CoA + Cis hexadec 4 enoyl CoA  (cytosol)
   Genes: k141_119_125 or k141_86_75

129. 3 hydroxyacyl CoA dehydrogenase  3 oxo  4Z  hexadecenyl CoA
   S 3 hydroxy 4Z hexadecenyl CoA + NAD+ -> 3 oxo 4Z hexadecenyl CoA + H+ + NADH  (cytosol)
   Genes: k141_79_39 or k141_86_76

130. Acetyl CoA C acyltransferase  cis tetradec 2 enoyl CoA
   3 oxo 4Z hexadecenyl CoA + CoA -> Acetyl-CoA + Cis tetradec 2 enoyl CoATetradecenoyl CoA n C141 2Z CoA  (cytosol)
   Genes: k141_119_125 or k141_86_75

131. Cis trans enoyl CoA isomerase  cis tetradec 2 enoyl CoA
   Cis tetradec 2 enoyl CoATetradecenoyl CoA n C141 2Z CoA <-> Trans-Tetradec-2-enoyl-CoA  (cytosol)

132. 3 hydroxyacyl CoA dehydrogenase  3 oxo  9Z 12Z  octadec dienyl CoA
   S 3 hydroxy 9Z 12Z octadecedienyl CoA + NAD+ -> 3 oxo 9Z 12Z octadec dienyl CoA + H+ + NADH  (cytosol)
   Genes: k141_79_39 or k141_86_76

133. Acetyl CoA C acyltransferase  cis cis hexadec 7 10 dienoyl CoA
   3 oxo 9Z 12Z octadec dienyl CoA + CoA -> Acetyl-CoA + Cis cis hexadec 7 10 dienoyl CoA  (cytosol)
   Genes: k141_119_125 or k141_86_75

134. 3 hydroxyacyl CoA dehydrogenase  3 oxo  7Z 10Z  hexadec dienyl CoA
   3-hydroxy-(7Z,10Z)-hexadecadienoyl-CoA + NAD+ -> 3-oxo-(7Z,10Z)-hexadecadienoyl-CoA + H+ + NADH  (cytosol)
   Genes: k141_79_39 or k141_86_76

135. Acetyl CoA C acyltransferase  cis cis tetradec 5 8 dienoyl CoA
   3-oxo-(7Z,10Z)-hexadecadienoyl-CoA + CoA -> Acetyl-CoA + Cis cis tetradec 5 8 dienoyl CoA  (cytosol)
   Genes: k141_119_125 or k141_86_75

136. 3 hydroxyacyl CoA dehydrogenase  3 oxo  5Z 8Z  tetradec dienyl CoA
   S 3 hydroxy 5Z 8Z tetradecedienyl CoA + NAD+ -> 3 oxo 5Z 8Z tetradec dienyl CoA + H+ + NADH  (cytosol)
   Genes: k141_79_39 or k141_86_76

137. Acetyl CoA C acyltransferase  cis cis dodedec 3 6 dienoyl CoA
   3 oxo 5Z 8Z tetradec dienyl CoA + CoA -> Acetyl-CoA + Cis cis dodedec 3 6 dienoyl CoA  (cytosol)
   Genes: k141_119_125 or k141_86_75

138. Cis trans isomerization  cis trans isomerization  3Z 6Z dodec dienoyl CoA
   Cis cis dodedec 3 6 dienoyl CoA -> Trans cis dodedec 2 6 dienoyl CoA  (cytosol)
   Genes: k141_86_76

139. 3 hydroxyacyl CoA dehydrogenase  3 oxo  6Z  dodedecenyl CoA
   S 3 hydroxy 6Z dodedecenyl CoA + NAD+ -> 3 oxo 6Z dodedecenyl CoA + H+ + NADH  (cytosol)
   Genes: k141_79_39 or k141_86_76

140. Acetyl CoA C acyltransferase  4 cis decenoyl CoA
   3 oxo 6Z dodedecenyl CoA + CoA -> Acetyl-CoA + 4 cis decenoyl CoA  (cytosol)
   Genes: k141_119_125 or k141_86_75

141. 3 hydroxyacyl CoA dehydrogenase  3 oxo  4Z  decenyl CoA
   3 Hydroxy 4Z decenoyl CoA + NAD+ -> 3 oxo 4Z decenoyl CoA + H+ + NADH  (cytosol)
   Genes: k141_79_39 or k141_86_76

Subsystem: Fatty Acid Metabolism